Pathway: Biosynthesis of nucleotide sugars - Actinomyces sp. oral taxon 414
KEGG pathway acq01250
Organism: Actinomyces sp. oral taxon 414 (Prokaryotes > Bacteria > Actinomycetota > Actinomyces)
Genes are placed on KEGG's reference pathway by orthology. The organism may not use every step.
Class: Pathway map

## UDP-MurNAc biosynthesis, Fru-6P => UDP-MurNAc (module M00995, complete in this genome)
1. D-Fructose 6-phosphate => D-Glucosamine 6-phosphate. L-Glutamine + D-Fructose 6-phosphate <=> L-Glutamate + D-Glucosamine 6-phosphate (R00768, EC 2.6.1.16). Catalysed by glutamine---fructose-6-phosphate transaminase (isomerizing): AM609_02180.
2. D-Glucosamine 6-phosphate => alpha-D-Glucosamine 1-phosphate. alpha-D-Glucosamine 1-phosphate <=> D-Glucosamine 6-phosphate (R02060, EC 5.4.2.10). Catalysed by phosphoglucosamine mutase: AM609_02145.
3. alpha-D-Glucosamine 1-phosphate => N-Acetyl-alpha-D-glucosamine 1-phosphate. Acetyl-CoA + alpha-D-Glucosamine 1-phosphate <=> CoA + N-Acetyl-alpha-D-glucosamine 1-phosphate (R05332, EC 2.3.1.157). Catalysed by bifunctional UDP-N-acetylglucosamine pyrophosphorylase / glucosamine-1-phosphate N-acetyltransferase: AM609_11260.
4. N-Acetyl-alpha-D-glucosamine 1-phosphate => UDP-N-acetyl-alpha-D-glucosamine. UTP + N-Acetyl-alpha-D-glucosamine 1-phosphate <=> Diphosphate + UDP-N-acetyl-alpha-D-glucosamine (R00416, EC 2.7.7.23). Catalysed by bifunctional UDP-N-acetylglucosamine pyrophosphorylase / glucosamine-1-phosphate N-acetyltransferase: AM609_11260.
5. UDP-N-acetyl-alpha-D-glucosamine => UDP-N-acetyl-3-(1-carboxyvinyl)-D-glucosamine. Phosphoenolpyruvate + UDP-N-acetyl-alpha-D-glucosamine <=> UDP-N-acetyl-3-(1-carboxyvinyl)-D-glucosamine + Orthophosphate (R00660, EC 2.5.1.7). Catalysed by UDP-N-acetylglucosamine 1-carboxyvinyltransferase: AM609_04610.
6. UDP-N-acetyl-3-(1-carboxyvinyl)-D-glucosamine => UDP-N-acetylmuramate. UDP-N-acetylmuramate + NAD+ <=> UDP-N-acetyl-3-(1-carboxyvinyl)-D-glucosamine + NADH + H+ (R03191, EC 1.3.1.98). Catalysed by UDP-N-acetylmuramate dehydrogenase: AM609_01710. Alternatively: UDP-N-acetylmuramate + NADP+ <=> UDP-N-acetyl-3-(1-carboxyvinyl)-D-glucosamine + NADPH + H+ (R03192, EC 1.3.1.98). Catalysed by UDP-N-acetylmuramate dehydrogenase: AM609_01710.

## UDP-Glc biosynthesis, Glc => UDP-Glc (module M00549, complete in this genome)
1. alpha-D-Glucose => alpha-D-Glucose 6-phosphate. ATP + alpha-D-Glucose <=> ADP + alpha-D-Glucose 6-phosphate (R01786, EC 2.7.1.2). Catalysed by glucokinase: AM609_00165. Alternatively: Polyphosphate + alpha-D-Glucose <=> Polyphosphate + alpha-D-Glucose 6-phosphate (R02189, EC 2.7.1.63). Catalysed by polyphosphate glucokinase: AM609_02125, AM609_04965.
2. alpha-D-Glucose 6-phosphate => D-Glucose 1-phosphate. D-Glucose 1-phosphate <=> alpha-D-Glucose 6-phosphate (R00959, EC 5.4.2.2). Catalysed by phosphoglucomutase: AM609_13310.
3. D-Glucose 1-phosphate => UDP-glucose. UTP + D-Glucose 1-phosphate <=> Diphosphate + UDP-glucose (R00289, EC 2.7.7.9). Catalysed by UTP--glucose-1-phosphate uridylyltransferase: AM609_05960.

## dTDP-L-Rha biosynthesis, Glc-1P => dTDP-L-Rha (module M00793, complete in this genome)
1. D-Glucose 1-phosphate => dTDP-glucose. dTTP + D-Glucose 1-phosphate <=> Diphosphate + dTDP-glucose (R02328, EC 2.7.7.24). Catalysed by glucose-1-phosphate thymidylyltransferase: AM609_09995.
2. dTDP-glucose => dTDP-4-oxo-6-deoxy-D-glucose. dTDP-glucose <=> dTDP-4-oxo-6-deoxy-D-glucose + H2O (R06513, EC 4.2.1.46). Catalysed by dTDP-glucose 4,6-dehydratase: AM609_10085.
3. dTDP-4-oxo-6-deoxy-D-glucose <=> dTDP-4-dehydro-beta-L-rhamnose (R06514, EC 5.1.3.13). Catalysed by dTDP-4-dehydrorhamnose 3,5-epimerase/reductase: AM609_10000.
4. dTDP-4-dehydro-beta-L-rhamnose => dTDP-L-rhamnose. dTDP-L-rhamnose + NADP+ <=> dTDP-4-dehydro-beta-L-rhamnose + NADPH + H+ (R02777, EC 1.1.1.133). Catalysed by dTDP-4-dehydrorhamnose 3,5-epimerase/reductase: AM609_10000.

## GDP-Man biosynthesis, Fru-6P => GDP-Man (module M01000, complete in this genome)
1. D-Fructose 6-phosphate <=> D-Mannose 6-phosphate. D-Mannose 6-phosphate <=> D-Fructose 6-phosphate (R00772, EC 5.3.1.8). Catalysed by mannose-6-phosphate isomerase: AM609_09990.
2. D-Mannose 6-phosphate <=> D-Mannose 1-phosphate (R01818, EC 5.4.2.8). Catalysed by phosphomannomutase: AM609_02920.
3. D-Mannose 1-phosphate => GDP-mannose. GTP + D-Mannose 1-phosphate <=> Diphosphate + GDP-mannose (R00885, EC 2.7.7.13). Catalysed by mannose-1-phosphate guanylyltransferase: AM609_02860.

## UDP-Galf biosynthesis, UDP-Glc => UDP-Galf (module M01004, complete in this genome)
1. UDP-glucose <=> UDP-alpha-D-galactose (R00291, EC 5.1.3.2). Catalysed by UDP-glucose 4-epimerase: AM609_10190.
2. UDP-alpha-D-galactose <=> UDP-alpha-D-galactofuranose (R00505, EC 5.4.99.9). Catalysed by UDP-galactopyranose mutase: AM609_05180.

## UDP-GalNAcA biosynthesis, UDP-GlcNAc => UDP-GalNAcA (module M01036, partly present)
1. UDP-N-acetyl-alpha-D-glucosamine => UDP-N-acetyl-2-amino-2-deoxy-D-glucuronate. UDP-N-acetyl-alpha-D-glucosamine + 2 NAD+ + H2O <=> UDP-N-acetyl-2-amino-2-deoxy-D-glucuronate + 2 NADH + 2 H+ (R00421, EC 1.1.1.136). Catalysed by UDP-N-acetyl-D-glucosamine/UDP-N-acetyl-D-galactosamine dehydrogenase: AM609_08320.
2. UDP-N-acetyl-2-amino-2-deoxy-D-glucuronate <=> UDP-N-acetyl-D-galactosaminuronic acid. Reaction R08706. No gene is listed for this step.
3. From the substrate of step 1: UDP-N-acetyl-alpha-D-glucosamine <=> UDP-N-acetyl-D-galactosamine. Reaction R00418. No gene is listed for this step.
4. UDP-N-acetyl-D-galactosamine => UDP-N-acetyl-D-galactosaminuronic acid. UDP-N-acetyl-D-galactosamine + 2 NAD+ + H2O <=> UDP-N-acetyl-D-galactosaminuronic acid + 2 NADH + 2 H+ (R06894, EC 1.1.1.-). Catalysed by UDP-N-acetyl-D-glucosamine/UDP-N-acetyl-D-galactosamine dehydrogenase: AM609_08320.

## Further reactions
UDP-2-acetamido-3-amino-2,3-dideoxy-alpha-D-glucuronate => UDP-2,3-diacetamido-2,3-dideoxy-alpha-D-glucuronate. Acetyl-CoA + UDP-2-acetamido-3-amino-2,3-dideoxy-alpha-D-glucuronate <=> CoA + UDP-2,3-diacetamido-2,3-dideoxy-alpha-D-glucuronate (R10100, EC 2.3.1.201). Catalysed by UDP-2-acetamido-3-amino-2,3-dideoxy-glucuronate N-acetyltransferase: AM609_10160.
N-Acetylmuramic acid 6-phosphate => N-Acetylmuramate. N-Acetylmuramic acid 6-phosphate + H2O <=> N-Acetylmuramate + Orthophosphate (R11785, EC 3.1.3.105). Catalysed by N-acetyl-D-muramate 6-phosphate phosphatase: AM609_01140.
UDP-glucose => UDP-glucuronate. UDP-glucose + H2O + 2 NAD+ <=> UDP-glucuronate + 2 NADH + 2 H+ (R00286, EC 1.1.1.22). Catalysed by UDPglucose 6-dehydrogenase: AM609_04870.
alpha-D-Galactose => alpha-D-Galactose 1-phosphate. ATP + alpha-D-Galactose <=> ADP + alpha-D-Galactose 1-phosphate (R01092, EC 2.7.1.6). Catalysed by galactokinase: AM609_02845.
D-Glucose 1-phosphate => ADP-glucose. ATP + D-Glucose 1-phosphate <=> Diphosphate + ADP-glucose (R00948, EC 2.7.7.27). Catalysed by glucose-1-phosphate adenylyltransferase: AM609_05430.
dTDP-6-deoxy-beta-L-talose <=> dTDP-L-rhamnose (R10279, EC 5.1.3.25). Catalysed by dTDP-L-rhamnose 4-epimerase: AM609_10035.
alpha-D-Glucose 6-phosphate <=> D-Fructose 6-phosphate (R13199, EC 5.3.1.9). Catalysed by glucose-6-phosphate isomerase: AM609_06110.
UDP-L-arabinose <=> UDP-L-arabinofuranose (R09009, EC 5.4.99.9). Catalysed by UDP-galactopyranose mutase: AM609_05180.
D-Fructose => D-Fructose 6-phosphate. ATP + D-Fructose <=> ADP + D-Fructose 6-phosphate (R00760, EC 2.7.1.4). Catalysed by fructokinase: AM609_11030.

## Modules complete in this genome
UDP-Glc biosynthesis, Glc => UDP-Glc (M00549)
dTDP-L-Rha biosynthesis, Glc-1P => dTDP-L-Rha (M00793)
UDP-GlcNAc biosynthesis, prokaryotes, Fru-6P => UDP-GlcNAc (M00909)
UDP-MurNAc biosynthesis, Fru-6P => UDP-MurNAc (M00995)
UDP-Galf biosynthesis, UDP-Glc => UDP-Galf (M01004)
GDP-Man biosynthesis, Fru-6P => GDP-Man (M01000)
